One subsystem of Pseudomonas_aeruginosa_BLD18_SEED_model (liaochen1988/Source_code_for_Pseudomonas_Metabolomics_Paper), a genome-scale metabolic model of Pseudomonas aeruginosa: 20 reactions and 31 genes.
The model file names no subsystems; reactions are grouped by the subsystem or pathway that their identifiers have in BiGG, VMH, KEGG or MetaCyc, so a group may be only a fragment of its pathway.

1. 5-Amino-2-oxopentanoate:2-oxoglutarate aminotransferase, EC 2.6.1.9
   2-Oxoglutarate + L-histidinol-phosphate <=> L-Glutamate + imidazole acetol-phosphate  (cytosol_0)
   Genes: fig|287.6643.peg.5328 and fig|287.6643.peg.1948

2. N-Formyl-L-glutamate amidohydrolase, EC 3.5.1.68
   H2O + N-Formyl-L-glutamate <=> L-Glutamate + Formate  (cytosol_0)
   Genes: fig|287.6643.peg.6023

3. N-Formimino-L-glutamate formiminohydrolase, EC 3.5.3.8
   L-Glutamate + Formamide => H2O + N-Formimino-L-glutamate  (cytosol_0)
   Genes: fig|287.6643.peg.1938 or fig|287.6643.peg.5773

4. N-Formimino-L-glutamate iminohydrolase, EC 3.5.3.13
   H2O + N-Formimino-L-glutamate <=> NH3 + N-Formyl-L-glutamate  (cytosol_0)
   Genes: fig|287.6643.peg.6054

5. 5-Formiminotetrahydrofolate:L-glutamate N-formiminotransferase, EC 2.1.2.5
   L-Glutamate + 5-Formiminotetrahydrofolate <=> Tetrahydrofolate + N-Formimino-L-glutamate  (cytosol_0)
   Genes: fig|287.6643.peg.18

6. N-Formyl-L-aspartate amidohydrolase, EC 3.5.1.15, 3.5.1.8
   H2O + N-Formyl-L-aspartate <=> L-Aspartate + Formate  (cytosol_0)
   Genes: fig|287.6643.peg.5839

7. 1 5 phospho D ribosyl ATP diphosphate phospho alpha D ribosyl transferase, EC 2.4.2.17
   ATP + PRPP => PPi + H+ + Phosphoribosyl-ATP  (cytosol_0)
   Genes: unknown gene and fig|287.6643.peg.5861

8. Phosphoribosyl-ATP pyrophosphohydrolase, EC 3.6.1.31
   H2O + Phosphoribosyl-ATP => PPi + 2 H+ + Phosphoribosyl-AMP  (cytosol_0)
   Genes: fig|287.6643.peg.5997 and fig|287.6643.peg.5998

9. 1-(5-phospho-D-ribosyl)-AMP 1,6-hydrolase, EC 3.5.4.19
   H2O + Phosphoribosyl-AMP <=> phosphoribosylformiminoaicar-phosphate  (cytosol_0)
   Genes: (fig|287.6643.peg.5997 and fig|287.6643.peg.5998) or fig|287.6643.peg.4502

10. N 5 Phospho D ribosylformimino 5 amino 1 5 phospho D ribosyl 4 imidazolecarboxamide ketol isomerase, EC 5.3.1.16
   H+ + phosphoribosylformiminoaicar-phosphate <=> phosphoribulosylformimino-AICAR-phosphate  (cytosol_0)
   Genes: fig|287.6643.peg.6090

11. Imidazole-glycerol-3-phosphate synthase, EC 2.4.2.-, 4.1.3.-, 4.3.2.10
   L-Glutamine + phosphoribulosylformimino-AICAR-phosphate => L-Glutamate + 2 H+ + D-erythro-imidazol-glycerol-phosphate + AICAR  (cytosol_0)
   Genes: fig|287.6643.peg.6089 and unknown gene

12. D-erythro-1-(Imidazol-4-yl)glycerol 3-phosphate hydro-lyase, EC 4.2.1.19
   D-erythro-imidazol-glycerol-phosphate => H2O + imidazole acetol-phosphate  (cytosol_0)
   Genes: fig|287.6643.peg.6093 or fig|287.6643.peg.463

13. L-Histidinol-phosphate phosphohydrolase, EC 3.1.3.15
   H2O + L-histidinol-phosphate => Phosphate + L-Histidinol  (cytosol_0)
   Genes: fig|287.6643.peg.6

14. L-Histidinol:NAD+ oxidoreductase, EC 1.1.1.23
   NAD + L-Histidinol <=> NADH + H+ + L-Histidinal  (cytosol_0)
   Genes: fig|287.6643.peg.5329 or fig|287.6643.peg.5329

15. L-Histidinal:NAD+ oxidoreductase, EC 1.1.1.23
   H2O + NAD + L-Histidinal => NADH + 2 H+ + L-Histidine  (cytosol_0)
   Genes: fig|287.6643.peg.5329 or fig|287.6643.peg.5329

16. L histidine ammonia lyase urocanate forming, EC 4.3.1.3
   L-Histidine => NH3 + Urocanate  (cytosol_0)
   Genes: fig|287.6643.peg.6025 or fig|287.6643.peg.6030

17. 4,5-Dihydro-4-oxo-5-imidazolepropanoate hydro-lyase, EC 4.2.1.49
   H+ + 4-Imidazolone-5-propanoate <=> H2O + Urocanate  (cytosol_0)
   Genes: fig|287.6643.peg.6032

18. L histidine carboxy lyase histamine forming, EC 4.1.1.22, 4.1.1.28
   H+ + L-Histidine <=> CO2 + Histamine  (cytosol_0)
   Genes: fig|287.6643.peg.1400

19. 4-imidazolone-5-propanoate amidohydrolase, EC 3.5.2.7
   H2O + H+ + 4-Imidazolone-5-propanoate => N-Formimino-L-glutamate  (cytosol_0)
   Genes: fig|287.6643.peg.6024

20. Imidazole acetaldehyde:NAD+ oxidoreductase, EC 1.2.1.3
   H2O + NAD + Imidazole acetaldehyde => NADH + 2 H+ + 4-Imidazoleacetate  (cytosol_0)
   Genes: fig|287.6643.peg.3488 or fig|287.6643.peg.832 or fig|287.6643.peg.6354 or fig|287.6643.peg.3637 or fig|287.6643.peg.1016 or fig|287.6643.peg.243 or fig|287.6643.peg.1592 or fig|287.6643.peg.428

Genes: fig|287.6643.peg.5328, fig|287.6643.peg.1948, fig|287.6643.peg.6025, fig|287.6643.peg.6030, fig|287.6643.peg.6054, fig|287.6643.peg.5861, fig|287.6643.peg.6, fig|287.6643.peg.5329, fig|287.6643.peg.6023, fig|287.6643.peg.5997, fig|287.6643.peg.5998, fig|287.6643.peg.4502, fig|287.6643.peg.6090, fig|287.6643.peg.6024, fig|287.6643.peg.5839, fig|287.6643.peg.6089, fig|287.6643.peg.3488, fig|287.6643.peg.832, fig|287.6643.peg.6354, fig|287.6643.peg.3637, fig|287.6643.peg.1016, fig|287.6643.peg.243, fig|287.6643.peg.1592, fig|287.6643.peg.428, fig|287.6643.peg.1938, fig|287.6643.peg.5773, fig|287.6643.peg.6032, fig|287.6643.peg.1400, fig|287.6643.peg.6093, fig|287.6643.peg.463, fig|287.6643.peg.18

Subsystem: Histidine metabolism